Pyrimidine metabolism in an organism or community that the file does not name
Subsystem of bin_41 (msysbio/microbetag), a genome-scale metabolic model of an organism or community that the file does not name. It holds 57 reactions and 28 genes.
The model file names no subsystems; reactions are grouped by the subsystem or pathway that their identifiers have in BiGG, VMH, KEGG or MetaCyc, so a group may be only a fragment of its pathway.

reaction | equation | compartment | EC | gene rule | PMID
rxn01362_c0: Orotidine-5'-phosphate:diphosphate phospho-alpha-D-ribosyl-transferase | Orotidylic acid + PPi + H+ <-> PRPP + Orotate | cytosol | 2.4.2.10 | - | -
rxn00711_c0: UMP:diphosphate phospho-alpha-D-ribosyltransferase | Uracil + PRPP -> PPi + H+ + UMP | cytosol | 2.4.2.9 | bin_41.peg.1061 | -
rxn01370_c0: dGTP:uridine 5'-phosphotransferase | dGTP + Uridine <-> UMP + dGDP + H+ | cytosol | 2.7.1.48 | bin_41.peg.4617 | -
rxn00119_c0: ATP:UMP phosphotransferase | ATP + H+ + UMP <-> ADP + UDP | cytosol | 2.7.4.14, 2.7.4.22, 2.7.4.4 | bin_41.peg.6157 | -
rxn01674_c0: dCTP:uridine 5'-phosphotransferase | Uridine + dCTP <-> H+ + UMP + dCDP | cytosol | 2.7.1.48 | bin_41.peg.4617 | -
rxn01679_c0: dUTP:uridine 5'-phosphotransferase | Uridine + dUTP <-> H+ + UMP + dUDP | cytosol | 2.7.1.48 | bin_41.peg.4617 | -
rxn00715_c0: ITP:uridine 5'-phosphotransferase | ITP + Uridine <-> H+ + IDP + UMP | cytosol | 2.7.1.48 | bin_41.peg.4617 | -
rxn00707_c0: ITP:cytidine 5'-phosphotransferase | ITP + Cytidine <-> CMP + H+ + IDP | cytosol | 2.7.1.48 | bin_41.peg.4617 | -
rxn00708_c0: Uridine 5'-monophosphate phosphohydrolase | H2O + UMP -> Phosphate + Uridine | cytosol | 3.1.3.5 | bin_41.peg.6149 | -
rxn01516_c0: dTTP:uridine 5'-phosphotransferase | TTP + Uridine -> dTDP + H+ + UMP | cytosol | 2.7.1.48 | bin_41.peg.4617 | -
rxn01129_c0: dATP:uridine 5'-phosphotransferase | dATP + Uridine <-> H+ + UMP + dADP | cytosol | 2.7.1.48 | bin_41.peg.4617 | -
rxn01128_c0: dATP:cytidine 5'-phosphotransferase | dATP + Cytidine <-> dADP + CMP + H+ | cytosol | 2.7.1.48 | bin_41.peg.4617 | -
rxn01512_c0: ATP:dTDP phosphotransferase | ATP + dTDP <-> ADP + TTP | cytosol | 2.7.4.6 | bin_41.peg.2275 | -
rxn01515_c0: dTTP:cytidine 5'-phosphotransferase | TTP + Cytidine -> CMP + H+ + dTDP | cytosol | 2.7.1.48 | bin_41.peg.4617 | -
rxn00713_c0: GTP:uridine 5'-phosphotransferase | GTP + Uridine -> GDP + H+ + UMP | cytosol | 2.7.1.48 | bin_41.peg.4617 | -
rxn00712_c0: UTP:uridine 5'-phosphotransferase | UTP + Uridine -> UDP + H+ + UMP | cytosol | 2.7.1.48 | bin_41.peg.4617 | -
rxn01366_c0: Uridine:phosphate alpha-D-ribosyltransferase | Phosphate + Uridine <-> Uracil + Ribose 1-phosphate | cytosol | 2.4.2.2, 2.4.2.3 | bin_41.peg.7584 or bin_41.peg.237 or bin_41.peg.2995 | -
rxn00719_c0: 5,6-Dihydrouracil:NAD+ oxidoreductase | Hydrouracil + NAD <-> Uracil + NADH + H+ | cytosol | 1.3.1.1 | bin_41.peg.3504 | -
rxn01799_c0: deoxyuridine:orthophosphate 2-deoxy-D-ribosyltransferase | Phosphate + Deoxyuridine <-> Uracil + deoxyribose-1-phosphate | cytosol | 2.4.2.1, 2.4.2.23, 2.4.2.3 | bin_41.peg.7584 or bin_41.peg.1867 | -
rxn00776_c0: uracil hydro-lyase (adding D-ribose 5-phosphate;pseudouridine-5'-phosphate-forming) | Uracil + ribose-5-phosphate -> Pseudouridine 5'-phosphate + H2O | cytosol | 3.2.-.-, 4.2.1.70 | bin_41.peg.1583 | -
rxn01146_c0: thymidine:phosphate deoxy-alpha-D-ribosyltransferase | Thymidine + Phosphate <-> Thymine + deoxyribose-1-phosphate | cytosol | 2.4.2.2, 2.4.2.4 | bin_41.peg.7584 | -
rxn01648_c0: Cytidine:orthophosphate alpha-D-ribosyltransferase | Phosphate + Cytidine <-> Cytosine + Ribose 1-phosphate | cytosol | 2.4.2.2 | bin_41.peg.7584 | -
rxn00709_c0: ATP:uridine 5'-phosphotransferase | ATP + Uridine -> ADP + H+ + UMP | cytosol | 2.7.1.48 | bin_41.peg.4617 | -
rxn01706_c0: dUTP:cytidine 5'-phosphotransferase | dUTP + Cytidine <-> CMP + H+ + dUDP | cytosol | 2.7.1.48 | bin_41.peg.4617 | -
rxn01678_c0: ATP:dUDP phosphotransferase | ATP + dUDP <-> ADP + dUTP | cytosol | 2.7.4.6 | bin_41.peg.2275 | -
rxn01673_c0: ATP:dCDP phosphotransferase | dCDP + ATP <-> dCTP + ADP | cytosol | 2.7.4.6 | bin_41.peg.2275 | -
rxn01705_c0: dCTP:cytidine 5'-phosphotransferase | dCTP + Cytidine <-> CMP + H+ + dCDP | cytosol | 2.7.1.48 | bin_41.peg.4617 | -
rxn01219_c0: ATP:dCMP phosphotransferase | dCMP + ATP + H+ <-> ADP + dCDP | cytosol | 2.7.4.14, 2.7.4.25 | bin_41.peg.4650 | -
rxn01510_c0: dGTP:cytidine 5'-phosphotransferase | dGTP + Cytidine <-> CMP + H+ + dGDP | cytosol | 2.7.1.48 | bin_41.peg.4617 | -
rxn00414_c0: hydrogen-carbonate:L-glutamine amido-ligase (ADP-forming, carbamate-phosphorylating) | H2O + 2 ATP + L-Glutamine + H2CO3 -> 2 ADP + Phosphate + L-Glutamate + 2 H+ + Carbamoylphosphate | cytosol | 6.3.5.5 | bin_41.peg.4397 and bin_41.peg.4230 | -
rxn01018_c0: Carbamoyl-phosphate:L-aspartate carbamoyltransferase | L-Aspartate + Carbamoylphosphate -> Phosphate + H+ + N-Carbamoyl-L-aspartate | cytosol | 2.1.3.2 | bin_41.peg.1544 | -
rxn01465_c0: (S)-Dihydroorotate amidohydrolase | H2O + S-Dihydroorotate <-> N-Carbamoyl-L-aspartate + H+ | cytosol | 3.5.2.3 | bin_41.peg.1543 | -
rxn00363_c0: Cytidine-5'-monophosphate phosphohydrolase | H2O + CMP -> Phosphate + Cytidine | cytosol | 3.1.3.5, 3.1.3.91 | bin_41.peg.6149 | -
rxn00368_c0: UTP:cytidine 5'-phosphotransferase | UTP + Cytidine -> UDP + CMP + H+ | cytosol | 2.7.1.48 | bin_41.peg.4617 | -
rxn00369_c0: GTP:cytidine 5'-phosphotransferase | GTP + Cytidine -> GDP + CMP + H+ | cytosol | 2.7.1.-, 2.7.1.48 | bin_41.peg.4617 | -
rxn00365_c0: ATP:cytidine 5'-phosphotransferase | ATP + Cytidine -> ADP + CMP + H+ | cytosol | 2.7.1.-, 2.7.1.213, 2.7.1.48 | bin_41.peg.4617 | -
rxn01368_c0: Cytidine aminohydrolase | H2O + H+ + Cytidine -> NH3 + Uridine | cytosol | 3.5.4.5 | bin_41.peg.30 | -
rxn00710_c0: orotidine-5'-phosphate carboxy-lyase (UMP-forming) | H+ + Orotidylic acid -> CO2 + UMP | cytosol | 4.1.1.23 | bin_41.peg.1541 | -
rxn02190_c0: 5,6-Dihydrothymine amidohydrolase | Dihydrothymine + H2O -> 3-Ureidoisobutyrate + H+ | cytosol | 3.5.2.2 | bin_41.peg.5854 or bin_41.peg.3505 or bin_41.peg.2414 | -
rxn01626_c0: 5,6-Dihydrouracil amidohydrolase | H2O + Hydrouracil -> 3-Ureidopropanoate + H+ | cytosol | 3.5.2.2 | bin_41.peg.5854 or bin_41.peg.3505 or bin_41.peg.2414 | -
rxn00364_c0: ATP:CMP phosphotransferase | ATP + CMP + H+ <-> ADP + CDP | cytosol | 2.7.4.14, 2.7.4.25 | bin_41.peg.4650 | -
rxn00409_c0: ATP:CDP phosphotransferase | CDP + ATP <-> ADP + CTP | cytosol | 2.7.4.6 | bin_41.peg.2275 | -
rxn00367_c0: CTP diphosphohydrolase (diphosphate-forming) | H2O + CTP -> PPi + CMP + 2 H+ | cytosol | 3.6.1.-, 3.6.1.65, 3.6.1.8 | bin_41.peg.1067 | -
rxn06076_c0: 2'-Deoxycytidine diphosphate:oxidized-thioredoxin 2'-oxidoreductase | CDP + trdrd -> H2O + dCDP + trdox | cytosol | 1.17.4.1 | bin_41.peg.3273 or bin_41.peg.3272 | -
rxn05289_c0: NADPH:oxidized-thioredoxin oxidoreductase | NADPH + H+ + trdox <-> NADP + trdrd | cytosol | 1.6.4.5, 1.8.1.9 | bin_41.peg.6144 or bin_41.peg.803 | -
rxn06075_c0: 2'-Deoxyuridine 5'-diphosphate:oxidized-thioredoxin 2'-oxidoreductase | UDP + trdrd -> dUDP + H2O + trdox | cytosol | 1.17.4.1 | bin_41.peg.3273 or bin_41.peg.3272 | -
rxn01218_c0: 2'-Deoxycytidine 5'-monophosphate phosphohydrolase | H2O + dCMP -> Deoxycytidine + Phosphate | cytosol | 3.1.3.-, 3.1.3.5 | bin_41.peg.6149 | -
rxn01800_c0: Deoxycytidine aminohydrolase | H2O + H+ + Deoxycytidine -> NH3 + Deoxyuridine | cytosol | 3.5.4.14, 3.5.4.5 | bin_41.peg.30 | -
rxn01518_c0: ATP:deoxyuridine 5'-phosphotransferase | ATP + Deoxyuridine -> ADP + H+ + dUMP | cytosol | 2.7.1.21 | bin_41.peg.4124 | -
rxn01521_c0: 2'-Deoxyuridine 5'-monophosphate phosphohydrolase | dUMP + H2O -> Deoxyuridine + Phosphate | cytosol | 3.1.3.5 | bin_41.peg.6149 or bin_41.peg.6149 | -
rxn00117_c0: ATP:UDP phosphotransferase | ATP + UDP <-> ADP + UTP | cytosol | 2.7.4.6 | bin_41.peg.2275 | -
rxn00410_c0: UTP:ammonia ligase(ADP-forming) | UTP + ATP + NH3 -> CTP + ADP + Phosphate + 2 H+ | cytosol | 6.3.4.2 | bin_41.peg.2158 | -
rxn00463_c0: Uridine triphosphate pyrophosphohydrolase | H2O + UTP -> PPi + 2 H+ + UMP | cytosol | 3.6.1.19, 3.6.1.8 | bin_41.peg.1067 | -
rxn00412_c0: UTP:L-glutamine amido-ligase (ADP-forming) | H2O + ATP + L-Glutamine + UTP -> ADP + Phosphate + L-Glutamate + CTP + 2 H+ | cytosol | 6.3.4.2 | bin_41.peg.2158 | -
rxn00107_c0: ATP:2'-deoxy-5-hydroxymethylcytidine-5'-diphosphate phosphotransferase | 2'-Deoxy-5-hydroxymethylcytidine-5'-diphosphate + ATP -> 2'-Deoxy-5-hydroxymethylcytidine-5'-triphosphate + ADP | cytosol | 2.7.4.6 | bin_41.peg.2275 | -
rxn01143_c0: ATP:thymidine 5'-phosphotransferase | ATP + Thymidine -> ADP + H+ + dTMP | cytosol | 2.7.1.21 | bin_41.peg.4124 | -
rxn01145_c0: Thymidylate 5'-phosphohydrolase | H2O + dTMP -> Phosphate + Thymidine | cytosol | 3.1.3.35, 3.1.3.5 | bin_41.peg.6149 | -